A KEGG organism pathway
Organism: Neisseria meningitidis 510612 (serogroup A) (Prokaryotes > Bacteria > Betaproteobacteria > Neisseria)
Genes are placed on KEGG's reference pathway by orthology. The organism may not use every step.
Only part of this genome's gene assignments is listed here.

Reactions:
Succinate semialdehyde => Succinate. Succinate semialdehyde + NAD+ + H2O <=> Succinate + NADH + H+ (R00713, EC 1.2.1.16, 1.2.1.24). Catalysed by succinate-semialdehyde dehydrogenase / glutarate-semialdehyde dehydrogenase: gabD (NMA510612_1899); succinate-semialdehyde dehydrogenase: NMA510612_1734.
Succinate semialdehyde => Succinate. Succinate semialdehyde + NADP+ + H2O <=> Succinate + NADPH + H+ (R00714, EC 1.2.1.16, 1.2.1.79). Catalysed by succinate-semialdehyde dehydrogenase / glutarate-semialdehyde dehydrogenase: gabD; succinate-semialdehyde dehydrogenase: NMA510612_1734.
L-Glutamate <=> Ammonia + 2-Oxoglutarate. L-Glutamate + NAD+ + H2O <=> 2-Oxoglutarate + Ammonia + NADH + H+ (R00243, EC 1.4.1.2). Catalysed by glutamate dehydrogenase: gdhA1 (NMA510612_1886).
L-Glutamate <=> Ammonia + 2-Oxoglutarate. L-Glutamate + NADP+ + H2O <=> 2-Oxoglutarate + Ammonia + NADPH + H+ (R00248, EC 1.4.1.4). Catalysed by glutamate dehydrogenase (NADP+): gdhA3 (NMA510612_2213).
L-Glutamate => L-Glutamine. ATP + L-Glutamate + Ammonia <=> ADP + Orthophosphate + L-Glutamine (R00253, EC 6.3.1.2). Catalysed by glutamine synthetase: glnA (NMA510612_2406).
L-Glutamine => Ammonia + L-Glutamate. L-Glutamine + H2O <=> L-Glutamate + Ammonia (R00256, EC 6.3.5.5). Catalysed by carbamoyl-phosphate synthase large subunit: carB (NMA510612_0666); carbamoyl-phosphate synthase small subunit: carA (NMA510612_0672).
L-Glutamine => Carbamoyl phosphate. 2 ATP + L-Glutamine + HCO3- + H2O <=> 2 ADP + Orthophosphate + L-Glutamate + Carbamoyl phosphate (R00575, EC 6.3.5.5). Catalysed by carbamoyl-phosphate synthase large subunit: carB; carbamoyl-phosphate synthase small subunit: carA.
L-Glutamine => D-Glucosamine 6-phosphate. L-Glutamine + D-Fructose 6-phosphate <=> L-Glutamate + D-Glucosamine 6-phosphate (R00768, EC 2.6.1.16). Catalysed by glutamine---fructose-6-phosphate transaminase (isomerizing): glmS (NMA510612_0300).
L-Glutamine => 5-Phosphoribosylamine. 5-Phosphoribosylamine + Diphosphate + L-Glutamate <=> L-Glutamine + 5-Phospho-alpha-D-ribose 1-diphosphate + H2O (R01072, EC 2.4.2.14). Catalysed by amidophosphoribosyltransferase: purF (NMA510612_1000).
(S)-1-Pyrroline-5-carboxylate <=> L-Glutamate. (S)-1-Pyrroline-5-carboxylate + NAD+ + 2 H2O <=> L-Glutamate + NADH + H+ (R00707, EC 1.2.1.88). Catalysed by RHH-type transcriptional regulator, proline utilization regulon repressor / proline dehydrogenase / delta 1-pyrroline-5-carboxylate dehydrogenase: putA (NMA510612_2354).
(S)-1-Pyrroline-5-carboxylate <=> L-Glutamate. (S)-1-Pyrroline-5-carboxylate + NADP+ + 2 H2O <=> L-Glutamate + NADPH + H+ (R00708, EC 1.2.1.88). Catalysed by RHH-type transcriptional regulator, proline utilization regulon repressor / proline dehydrogenase / delta 1-pyrroline-5-carboxylate dehydrogenase: putA.
L-Alanine <=> Pyruvate. L-Alanine + 2-Oxoglutarate <=> Pyruvate + L-Glutamate (R00258, EC 2.6.1.2). Catalysed by alanine-synthesizing transaminase: NMA510612_1883.
L-Aspartate <=> Oxaloacetate. L-Aspartate + 2-Oxoglutarate <=> Oxaloacetate + L-Glutamate (R00355, EC 2.6.1.1). Catalysed by aspartate aminotransferase: aspC (NMA510612_0810).
L-Aspartate => Oxaloacetate. L-Aspartate + H2O + Oxygen <=> Oxaloacetate + Ammonia + Hydrogen peroxide (R00357, EC 1.4.3.16). Catalysed by L-aspartate oxidase: nadB (NMA510612_2365).
L-Asparagine => L-Aspartate. L-Asparagine + H2O <=> L-Aspartate + Ammonia (R00485, EC 3.5.1.1). Catalysed by L-asparaginase: ansA (NMA510612_2192).
L-Aspartate => Fumarate. L-Aspartate <=> Fumarate + Ammonia (R00490, EC 4.3.1.1). Catalysed by aspartate ammonia-lyase: aspA (NMA510612_1615).
L-Aspartate => N6-(1,2-Dicarboxyethyl)-AMP. GTP + IMP + L-Aspartate <=> GDP + Orthophosphate + N6-(1,2-Dicarboxyethyl)-AMP (R01135, EC 6.3.4.4). Catalysed by adenylosuccinate synthase: purA (NMA510612_1147).
N6-(1,2-Dicarboxyethyl)-AMP => Fumarate. N6-(1,2-Dicarboxyethyl)-AMP <=> Fumarate + AMP (R01083, EC 4.3.2.2). Catalysed by adenylosuccinate lyase: purB (NMA510612_2505).
L-Aspartate => N-Carbamoyl-L-aspartate. Carbamoyl phosphate + L-Aspartate <=> Orthophosphate + N-Carbamoyl-L-aspartate (R01397, EC 2.1.3.2). Catalysed by aspartate carbamoyltransferase catalytic subunit: pyrB (NMA510612_0180); aspartate carbamoyltransferase regulatory subunit: pyrI (NMA510612_0179).
L-Aspartate => N-(L-Arginino)succinate. ATP + L-Citrulline + L-Aspartate <=> AMP + Diphosphate + N-(L-Arginino)succinate (R01954, EC 6.3.4.5). Catalysed by argininosuccinate synthase: argG (NMA510612_0331).
N-(L-Arginino)succinate => Fumarate. N-(L-Arginino)succinate <=> Fumarate + L-Arginine (R01086, EC 4.3.2.1). Catalysed by argininosuccinate lyase: argH (NMA510612_0948).

The pathway described above: Alanine, aspartate and glutamate metabolism - Neisseria meningitidis 510612 (serogroup A)
KEGG pathway nmx00250
Class: Metabolism > Amino acid metabolism
